Longilinea_sp (FreilichLab/Supplementary_methanogenesis): Pentose phosphate pathway
Organism: an organism or community that the file does not name
9 reactions and 7 genes.
The model file names no subsystems; reactions are grouped by the subsystem or pathway that their identifiers have in BiGG, VMH, KEGG or MetaCyc, so a group may be only a fragment of its pathway.

reaction | equation | compartment | EC | gene rule | PMID
D-Ribose 1,5-phosphomutase | Ribose 1-phosphate ⇌ ribose-5-phosphate | cytosol_0 | 5.4.2.2, 5.4.2.7 | fig_6666666_929602_peg_1771 | -
Reaction Added from: gene association: original name:D-ribose-5-phosphate aldose-ketose-isomerase added from:Thermomicrobium_SEED_model | ribose-5-phosphate ⇌ D-Ribulose5-phosphate | cytosol_0 | 5.3.1.6 | - | -
D-Ribulose-5-phosphate 3-epimerase | D-Ribulose5-phosphate ⇌ D-Xylulose5-phosphate | cytosol_0 | 5.1.3.1 | fig_6666666_929602_peg_845 | -
Sedoheptulose 7 phosphate D glyceraldehyde 3 phosphate glycolaldehyde transferase | Glyceraldehyde3-phosphate + Sedoheptulose7-phosphate ⇌ ribose-5-phosphate + D-Xylulose5-phosphate | cytosol_0 | 2.2.1.1 | fig_6666666_929602_peg_2409 | -
ATP D ribose 5 phosphate diphosphotransferase | ribose-5-phosphate + ATP ⇌ PRPP + AMP | cytosol_0 | 2.7.6.1 | fig_6666666_929602_peg_808 | -
6-Phospho-D-gluconate:NADP+ 2-oxidoreductase (decarboxylating) | 6-Phospho-D-gluconate + NADP → D-Ribulose5-phosphate + NADPH + CO2 | cytosol_0 | 1.1.1.351, 1.1.1.44 | fig_6666666_929602_peg_950 | -
2-Deoxy-D-ribose 1-phosphate 1,5-phosphomutase | deoxyribose-1-phosphate ⇌ deoxyribose-5-phosphate | cytosol_0 | 5.4.2.7 | fig_6666666_929602_peg_1771 | -
2 deoxy D ribose 5 phosphate acetaldehyde lyase D glyceraldehyde 3 phosphate forming | deoxyribose-5-phosphate ⇌ Acetaldehyde + Glyceraldehyde3-phosphate | cytosol_0 | 4.1.2.4 | fig_6666666_929602_peg_731 | -
sedoheptulose 7 phosphate D glyceraldehyde 3 phosphate glyceronetransferase | Glyceraldehyde3-phosphate + Sedoheptulose7-phosphate ⇌ D-Erythrose4-phosphate + D-fructose-6-phosphate | cytosol_0 | 2.2.1.2 | fig_6666666_929602_peg_2503 | -